LPL_RA12 (Devlin-Moyer/macaw): Pentose and glucuronate interconversions
Organism: Lactiplantibacillus plantarum WCFS1
11 reactions and 9 genes.

1. UTP:alpha-D-glucose-1-phosphate uridylyltransferase (R00289), EC 2.7.7.9, 2.7.7.64
   UTP + D-Glucose 1-phosphate ⇌ Diphosphate + UDP-glucose  (system)
   Genes: lp_0757

2. D-Ribitol-5-phosphate:NAD+ 2-oxidoreductase (R01524), EC 1.1.1.137
   NAD+ + D-Ribitol 5-phosphate ⇌ NADH + H+ + D-Ribulose 5-phosphate  (system)
   Genes: lp_1817

3. D-Ribitol-5-phosphate:NADP+ 2-oxidoreductase (R01525), EC 1.1.1.137
   NADP+ + D-Ribitol 5-phosphate ⇌ NADPH + H+ + D-Ribulose 5-phosphate  (system)
   Genes: lp_1817

4. ATP:D-ribulose 5-phosphotransferase (R01526), EC 2.7.1.16, 2.7.1.47
   ATP + D-Ribulose ⇌ ADP + D-Ribulose 5-phosphate  (system)
   Genes: lp_3556

5. L-Arabinose aldose-ketose-isomerase (R01761), EC 5.3.1.4
   L-Arabinose ⇌ L-Ribulose  (system)
   Genes: lp_3554

6. ATP:L-ribulose 5-phosphotransferase (R02439), EC 2.7.1.16
   ATP + L-Ribulose ⇌ ADP + L-Ribulose 5-phosphate  (system)
   Genes: lp_3556

7. L-ribulose-5-phosphate 4-epimerase (R05850), EC 5.1.3.4
   L-Ribulose 5-phosphate ⇌ D-Xylulose 5-phosphate  (system)
   Genes: lp_3555

8. xylitol:NAD+ 2-oxidoreductase (D-xylulose-forming) (R01896), EC 1.1.1.9, 1.1.1.14
   NAD+ + Xylitol ⇌ NADH + H+ + D-Xylulose  (system)
   Genes: lp_3545

9. ATP:L-xylulose 1-phosphotransferase (R01902), EC 2.7.1.5
   ATP + L-Xylulose ⇌ ADP + L-Xylulose 1-phosphate  (system)
   Genes: lp_3595

10. L-xylulose 1-phosphate glycolaldehyde-lyase (glycerone-phosphate-forming) (R01785), EC 4.1.2.19
   L-Xylulose 1-phosphate ⇌ Glycerone phosphate + Glycolaldehyde  (system)
   Genes: lp_3592

11. CTP:D-ribitol-5-phosphate cytidylyltransferase (R02921), EC 2.7.7.40
   CTP + D-Ribitol 5-phosphate ⇌ Diphosphate + CDP-ribitol  (system)
   Genes: lp_1816